A KEGG organism pathway
Organism: Alteromonas pelagimontana (Prokaryotes > Bacteria > other Gammaproteobacteria > Alteromonas) (part 5 of 8)
Genes are placed on KEGG's reference pathway by orthology. The organism may not use every step.

[Reaction sequence 66 (genes listed for only part of it)]
(2) D-glycero-beta-D-manno-Heptose 7-phosphate <=> D-glycero-beta-D-manno-Heptose 1,7-bisphosphate. ATP + D-glycero-beta-D-manno-Heptose 7-phosphate <=> ADP + D-glycero-beta-D-manno-Heptose 1,7-bisphosphate (R05646, EC 2.7.1.167). Catalysed by D-beta-D-heptose 7-phosphate kinase / D-beta-D-heptose 1-phosphate adenosyltransferase: hldE (CA267_014935).
(3) D-glycero-beta-D-manno-Heptose 1,7-bisphosphate <=> D-glycero-beta-D-manno-Heptose 1-phosphate. D-glycero-beta-D-manno-Heptose 1,7-bisphosphate + H2O <=> D-glycero-beta-D-manno-Heptose 1-phosphate + Orthophosphate (R05647, EC 3.1.3.82). Catalysed by D-glycero-D-manno-heptose 1,7-bisphosphate phosphatase: CA267_018265.
(4) D-glycero-beta-D-manno-Heptose 1-phosphate <=> ADP-D-glycero-beta-D-manno-heptose. ATP + D-glycero-beta-D-manno-Heptose 1-phosphate <=> Diphosphate + ADP-D-glycero-beta-D-manno-heptose (R05644, EC 2.7.7.70). Catalysed by D-beta-D-heptose 7-phosphate kinase / D-beta-D-heptose 1-phosphate adenosyltransferase: hldE.
(5) ADP-D-glycero-beta-D-manno-heptose <=> ADP-L-glycero-beta-D-manno-heptose. Reaction R05176. No gene is listed for this step.

[Reaction sequence 67 (genes listed for only part of it)]
(1) Xanthine <=> Urate. Reaction R02103 (CA267_010690, CA267_010695, xdhA, xdhB, CA267_010700), as in step 7 of reaction sequence 25.
(2) Urate <=> 5-Hydroxyisourate. Reaction R02106 or R09514. No gene is listed for this step.
(3) 5-Hydroxyisourate <=> 5-Hydroxy-2-oxo-4-ureido-2,5-dihydro-1H-imidazole-5-carboxylate. 5-Hydroxyisourate + H2O <=> 5-Hydroxy-2-oxo-4-ureido-2,5-dihydro-1H-imidazole-5-carboxylate (R06601, EC 3.5.2.17). Catalysed by 5-hydroxyisourate hydrolase: uraH (CA267_001430).
(4) 5-Hydroxy-2-oxo-4-ureido-2,5-dihydro-1H-imidazole-5-carboxylate <=> (S)-Allantoin. 5-Hydroxy-2-oxo-4-ureido-2,5-dihydro-1H-imidazole-5-carboxylate <=> (S)-Allantoin + CO2 (R06604, EC 4.1.1.97). Catalysed by 2-oxo-4-hydroxy-4-carboxy-5-ureidoimidazoline decarboxylase: uraD (CA267_001425).
(5) (S)-Allantoin <=> Allantoate. (S)-Allantoin + H2O <=> Allantoate (R02425, EC 3.5.2.5). Catalysed by allantoinase: puuE (CA267_001400).
(6) Allantoate <=> Urea. Reaction R02422. No gene is listed for this step.

[Reaction sequence 68 (genes listed for only part of it)]
(1) D-Galacturonate <=> D-Tagaturonate (R01983, EC 5.3.1.12). Catalysed by glucuronate isomerase: uxaC.
(2) D-Tagaturonate <=> D-Altronate. Reaction R02555. No gene is listed for this step.
(3) D-Altronate <=> 2-Dehydro-3-deoxy-D-gluconate. D-Altronate <=> 2-Dehydro-3-deoxy-D-gluconate + H2O (R01540, EC 4.2.1.7). Catalysed by altronate hydrolase: CA267_010190; altronate dehydratase large subunit: CA267_016705.
(4) 2-Dehydro-3-deoxy-D-gluconate <=> 2-Dehydro-3-deoxy-6-phospho-D-gluconate. Reaction R01541 (CA267_010170), as in step 4 of reaction sequence 28.
(5) 2-Dehydro-3-deoxy-6-phospho-D-gluconate <=> Pyruvate + D-Glyceraldehyde 3-phosphate. Reaction R05605 (eda, CA267_017595), as in step 5 of reaction sequence 28.

[Reaction sequence 69 (genes listed for only part of it)]
(1) L-Arginine <=> N2-Succinyl-L-arginine. Succinyl-CoA + L-Arginine <=> CoA + N2-Succinyl-L-arginine (R00832, EC 2.3.1.109). Catalysed by arginine N-succinyltransferase: astA (CA267_007150).
(2) N2-Succinyl-L-arginine <=> N2-Succinyl-L-ornithine. N2-Succinyl-L-arginine + 2 H2O <=> N2-Succinyl-L-ornithine + CO2 + 2 Ammonia (R04189, EC 3.5.3.23). Catalysed by succinylarginine dihydrolase: astB (CA267_000935).
(3) N2-Succinyl-L-ornithine <=> N-Succinyl-L-glutamate 5-semialdehyde. Reaction R04217. No gene is listed for this step.
(4) N-Succinyl-L-glutamate 5-semialdehyde <=> N-Succinyl-L-glutamate. N-Succinyl-L-glutamate 5-semialdehyde + NAD+ + H2O <=> N-Succinyl-L-glutamate + NADH + H+ (R05049, EC 1.2.1.71). Catalysed by succinylglutamic semialdehyde dehydrogenase: astD (CA267_007155).
(5) N-Succinyl-L-glutamate <=> L-Glutamate. N-Succinyl-L-glutamate + H2O <=> L-Glutamate + Succinate (R00411, EC 3.5.1.96). Catalysed by succinylglutamate desuccinylase: astE (CA267_002095).

[Reaction sequence 70 (genes listed for only part of it)]
(1) Ammonia <=> L-Glutamine. ATP + L-Glutamate + Ammonia <=> ADP + Orthophosphate + L-Glutamine (R00253, EC 6.3.1.2). Catalysed by glutamine synthetase: glnA (CA267_004715).
(2) L-Glutamine <=> Carbamoyl phosphate. Reaction R00575 (carB, carA), as in step 1 of reaction sequence 60.
(3) Carbamoyl phosphate <=> L-Citrulline. Carbamoyl phosphate + L-Ornithine <=> Orthophosphate + L-Citrulline (R01398, EC 2.1.3.3). Catalysed by ornithine carbamoyltransferase: CA267_007000.
(4) L-Citrulline <=> N-(L-Arginino)succinate. ATP + L-Citrulline + L-Aspartate <=> AMP + Diphosphate + N-(L-Arginino)succinate (R01954, EC 6.3.4.5). Catalysed by argininosuccinate synthase: CA267_007005.
(5) N-(L-Arginino)succinate <=> L-Arginine. Reaction R01086. No gene is listed for this step.
(6) L-Arginine <=> CO2 + Ammonia. Reaction R13308. No gene is listed for this step.

[Reaction sequence 71]
(1) Chorismate <=> Prephenate (R01715, EC 5.4.99.5). Catalysed by chorismate mutase / prephenate dehydratase: pheA (CA267_003075); chorismate mutase / prephenate dehydrogenase: tyrA (CA267_003095).
(2) Prephenate <=> Phenylpyruvate. Prephenate <=> Phenylpyruvate + H2O + CO2 (R01373, EC 4.2.1.51). Catalysed by chorismate mutase / prephenate dehydratase: pheA.
(3) Phenylpyruvate <=> L-Phenylalanine. L-Phenylalanine + 2-Oxoglutarate <=> Phenylpyruvate + L-Glutamate (R00694, EC 2.6.1.1, 2.6.1.9). Catalysed by aspartate aminotransferase: CA267_000635; histidinol-phosphate aminotransferase: CA267_013105, hisC.

[Reaction sequence 72 (genes listed for only part of it)]
(1) L-Glutamate <=> 4-Aminobutanoate. L-Glutamate <=> 4-Aminobutanoate + CO2 (R00261, EC 4.1.1.15). Catalysed by glutamate decarboxylase: panP.
(2) 4-Aminobutanoate <=> Succinate semialdehyde. Reaction R01648 or R10178. No gene is listed for this step.
(3) Succinate semialdehyde <=> Succinate. Succinate semialdehyde + NAD+ + H2O <=> Succinate + NADH + H+ (R00713, EC 1.2.1.16). Catalysed by succinate-semialdehyde dehydrogenase / glutarate-semialdehyde dehydrogenase: CA267_008535. Alternatively: Succinate semialdehyde + NADP+ + H2O <=> Succinate + NADPH + H+ (R00714, EC 1.2.1.16, 1.2.1.79). Catalysed by succinate-semialdehyde dehydrogenase / glutarate-semialdehyde dehydrogenase: CA267_008535.

[Reaction sequence 73 (genes listed for only part of it)]
(1) Tetrahydrofolate <=> 5,10-Methylenetetrahydrofolate. Reaction R00945 (CA267_015795), as in step 1 of reaction sequence 61.
(2) 5,10-Methylenetetrahydrofolate <=> 5,10-Methenyltetrahydrofolate. 5,10-Methylenetetrahydrofolate + NADP+ <=> 5,10-Methenyltetrahydrofolate + NADPH (R01220, EC 1.5.1.5). Catalysed by methylenetetrahydrofolate dehydrogenase (NADP+) / methenyltetrahydrofolate cyclohydrolase: folD (CA267_015505).
(3) 5,10-Methenyltetrahydrofolate <=> 10-Formyltetrahydrofolate. 5,10-Methenyltetrahydrofolate + H2O <=> 10-Formyltetrahydrofolate + H+ (R01655, EC 3.5.4.9). Catalysed by methylenetetrahydrofolate dehydrogenase (NADP+) / methenyltetrahydrofolate cyclohydrolase: folD.
(4) 10-Formyltetrahydrofolate <=> Tetrahydrofolate. Reaction R00943. No gene is listed for this step.

[Reaction sequence 74 (genes listed for only part of it)]
(1) Pyruvate <=> (R)-2-Methylmalate. Reaction R07399. No gene is listed for this step.
(2) (R)-2-Methylmalate <=> 2-Methylmaleate. (R)-2-Methylmalate <=> 2-Methylmaleate + H2O (R03896, EC 4.2.1.35). Catalysed by 3-isopropylmalate/(R)-2-methylmalate dehydratase large subunit: leuC; 3-isopropylmalate/(R)-2-methylmalate dehydratase small subunit: leuD.
(3) 2-Methylmaleate <=> D-erythro-3-Methylmalate. 2-Methylmaleate + H2O <=> D-erythro-3-Methylmalate (R03898, EC 4.2.1.35). Catalysed by 3-isopropylmalate/(R)-2-methylmalate dehydratase large subunit: leuC; 3-isopropylmalate/(R)-2-methylmalate dehydratase small subunit: leuD.
(4) D-erythro-3-Methylmalate <=> 2-Oxobutanoate. 2-Oxobutanoate + CO2 + NADH + H+ <=> D-erythro-3-Methylmalate + NAD+ (R00994, EC 1.1.1.85). Catalysed by 3-isopropylmalate dehydrogenase: leuB.

[Reaction sequence 75 (genes listed for only part of it)]
(1) 5-(2-Hydroxyethyl)-4-methylthiazole <=> 4-Methyl-5-(2-phosphooxyethyl)thiazole. Reaction R04448. No gene is listed for this step.
(2) New starting compound: 4-Amino-5-hydroxymethyl-2-methylpyrimidine <=> 4-Amino-2-methyl-5-(phosphooxymethyl)pyrimidine. ATP + 4-Amino-5-hydroxymethyl-2-methylpyrimidine <=> ADP + 4-Amino-2-methyl-5-(phosphooxymethyl)pyrimidine (R03471, EC 2.7.1.49). Catalysed by hydroxymethylpyrimidine kinase / phosphomethylpyrimidine kinase / thiamine-phosphate diphosphorylase: thiE.
(3) 4-Amino-2-methyl-5-(phosphooxymethyl)pyrimidine <=> 4-Amino-5-hydroxymethyl-2-methylpyrimidine diphosphate. Reaction R04509 (thiE), as in step 7 of reaction sequence 58.
(4) 4-Amino-5-hydroxymethyl-2-methylpyrimidine diphosphate + 4-Methyl-5-(2-phosphooxyethyl)thiazole <=> Thiamin monophosphate. 4-Amino-5-hydroxymethyl-2-methylpyrimidine diphosphate + 4-Methyl-5-(2-phosphooxyethyl)thiazole <=> Diphosphate + Thiamin monophosphate (R03223, EC 2.5.1.3). Catalysed by hydroxymethylpyrimidine kinase / phosphomethylpyrimidine kinase / thiamine-phosphate diphosphorylase: thiE.

[Reaction sequence 76 (genes listed for only part of it)]
(1) Dimethylallyl diphosphate + Isopentenyl diphosphate <=> Geranyl diphosphate. Dimethylallyl diphosphate + Isopentenyl diphosphate <=> Diphosphate + Geranyl diphosphate (R01658, EC 2.5.1.1). Catalysed by farnesyl diphosphate synthase: CA267_015845.
(2) Geranyl diphosphate + Isopentenyl diphosphate <=> trans,trans-Farnesyl diphosphate. Geranyl diphosphate + Isopentenyl diphosphate <=> Diphosphate + trans,trans-Farnesyl diphosphate (R02003, EC 2.5.1.10). Catalysed by farnesyl diphosphate synthase: CA267_015845.
(3) trans,trans-Farnesyl diphosphate + Isopentenyl diphosphate <=> Geranylgeranyl diphosphate. Reaction R02061. No gene is listed for this step.

[Reaction sequence 77 (genes listed for only part of it)]
(1) L-Methionine <=> S-Adenosyl-L-methionine. Orthophosphate + Diphosphate + S-Adenosyl-L-methionine <=> ATP + L-Methionine + H2O (R00177, EC 2.5.1.6). Catalysed by S-adenosylmethionine synthetase: CA267_005235.
(2) S-Adenosyl-L-methionine <=> S-Adenosyl-L-homocysteine. S-Adenosyl-L-methionine + DNA cytosine <=> S-Adenosyl-L-homocysteine + 5-Methylcytosine in DNA (R04858, EC 2.1.1.37). Catalysed by DNA (cytosine-5)-methyltransferase 1: dcm (CA267_009865).
(3) S-Adenosyl-L-homocysteine <=> L-Homocysteine. Reaction R00192. No gene is listed for this step.
(4) L-Serine + L-Homocysteine <=> L-Cystathionine. Reaction R01290. No gene is listed for this step.

[Reaction sequence 78]
(1) Nitrate <=> Nitrite. Nitrite + Acceptor + H2O <=> Nitrate + Reduced acceptor (R00798, EC 1.7.99.-). Catalysed by assimilatory nitrate reductase catalytic subunit: CA267_005900.
(2) Nitrite <=> Ammonia. Ammonia + 3 NAD+ + 2 H2O <=> Nitrite + 3 NADH + 3 H+ (R00787, EC 1.7.1.15). Catalysed by nitrite reductase (NADH) large subunit: nirB (CA267_005910); nitrite reductase (NADH) small subunit: nirD (CA267_005905).

[Reaction sequence 79 (genes listed for only part of it)]
(1) Sedoheptulose 7-phosphate <=> D-glycero-alpha-D-manno-Heptose 7-phosphate (R09769, EC 5.3.1.28). Catalysed by D-sedoheptulose 7-phosphate isomerase: CA267_004495.
(2) D-glycero-alpha-D-manno-Heptose 7-phosphate <=> D-glycero-alpha-D-manno-Heptose 1,7-bisphosphate. Reaction R09770. No gene is listed for this step.
(3) D-glycero-alpha-D-manno-Heptose 1,7-bisphosphate <=> D-glycero-alpha-D-manno-Heptose 1-phosphate. D-glycero-alpha-D-manno-Heptose 1,7-bisphosphate + H2O <=> D-glycero-alpha-D-manno-Heptose 1-phosphate + Orthophosphate (R09771, EC 3.1.3.83). Catalysed by D-glycero-D-manno-heptose 1,7-bisphosphate phosphatase: CA267_018265.
(4) D-glycero-alpha-D-manno-Heptose 1-phosphate <=> GDP-D-glycero-alpha-D-manno-heptose. Reaction R09772. No gene is listed for this step.

[Reaction sequence 80 (genes listed for only part of it)]
(1) UDP-N-acetyl-alpha-D-glucosamine <=> UDP-N-acetyl-2-amino-2-deoxy-D-glucuronate. UDP-N-acetyl-alpha-D-glucosamine + 2 NAD+ + H2O <=> UDP-N-acetyl-2-amino-2-deoxy-D-glucuronate + 2 NADH + 2 H+ (R00421, EC 1.1.1.136). Catalysed by UDP-N-acetyl-D-glucosamine/UDP-N-acetyl-D-galactosamine dehydrogenase: CA267_012415, tviB (CA267_015160).
(2) UDP-N-acetyl-2-amino-2-deoxy-D-glucuronate <=> UDP-N-acetyl-D-galactosaminuronic acid. Reaction R08706. No gene is listed for this step.
(3) From the substrate of step 1: UDP-N-acetyl-alpha-D-glucosamine <=> UDP-N-acetyl-D-galactosamine. Reaction R00418. No gene is listed for this step.
(4) UDP-N-acetyl-D-galactosamine <=> UDP-N-acetyl-D-galactosaminuronic acid. UDP-N-acetyl-D-galactosamine + 2 NAD+ + H2O <=> UDP-N-acetyl-D-galactosaminuronic acid + 2 NADH + 2 H+ (R06894, EC 1.1.1.-). Catalysed by UDP-N-acetyl-D-glucosamine/UDP-N-acetyl-D-galactosamine dehydrogenase: CA267_012415, tviB.

[Reaction sequence 81 (genes listed for only part of it)]
(1) D-Mannose <=> D-Mannose 6-phosphate. Reaction R01326. No gene is listed for this step.
(2) D-Mannose 6-phosphate <=> D-Mannose 1-phosphate (R01818, EC 5.4.2.8). Catalysed by phosphomannomutase: CA267_018030.
(3) D-Mannose 1-phosphate <=> GDP-mannose. GTP + D-Mannose 1-phosphate <=> Diphosphate + GDP-mannose (R00885, EC 2.7.7.13). Catalysed by mannose-1-phosphate guanylyltransferase: CA267_018025.

[Further reactions]
3-Hydroxypropionyl-CoA <=> Propenoyl-CoA. 3-Hydroxypropionyl-CoA <=> Propenoyl-CoA + H2O (R03045, EC 4.2.1.17). Catalysed by 3-hydroxyacyl-CoA dehydrogenase / enoyl-CoA hydratase / 3-hydroxybutyryl-CoA epimerase: fadJ; 3-hydroxyacyl-CoA dehydrogenase / enoyl-CoA hydratase / 3-hydroxybutyryl-CoA epimerase / enoyl-CoA isomerase: fadB.
3-Oxo-OPC8-CoA <=> OPC6-CoA. OPC6-CoA + Acetyl-CoA <=> CoA + 3-Oxo-OPC8-CoA (R07891, EC 2.3.1.16). Catalysed by acetyl-CoA acyltransferase: fadI, fadA.
3-Oxo-OPC6-CoA <=> OPC4-CoA. OPC4-CoA + Acetyl-CoA <=> CoA + 3-Oxo-OPC6-CoA (R07895, EC 2.3.1.16). Catalysed by acetyl-CoA acyltransferase: fadI, fadA.
3-Oxo-OPC4-CoA <=> (+)-7-Isojasmonic acid CoA. (+)-7-Isojasmonic acid CoA + Acetyl-CoA <=> CoA + 3-Oxo-OPC4-CoA (R07899, EC 2.3.1.16). Catalysed by acetyl-CoA acyltransferase: fadI, fadA.
Acetoacetyl-CoA <=> (R)-3-Hydroxybutanoyl-CoA. (R)-3-Hydroxybutanoyl-CoA + NADP+ <=> Acetoacetyl-CoA + NADPH + H+ (R01977, EC 1.1.1.36). Catalysed by acetoacetyl-CoA reductase: phbB (CA267_007360).
2-Oxoglutarate <=> L-Glutamate. L-Glutamate + NADP+ + H2O <=> 2-Oxoglutarate + Ammonia + NADPH + H+ (R00248, EC 1.4.1.13, 1.4.1.4). Catalysed by glutamate dehydrogenase (NADP+): gdhA (CA267_017835); glutamate synthase (NADPH) large chain: gltB (CA267_004555); glutamate synthase (NADPH) small chain: CA267_004560.
5'-Methylthioadenosine <=> 5-Methylthio-D-ribose. 5'-Methylthioadenosine + H2O <=> Adenine + 5-Methylthio-D-ribose (R01401, EC 3.2.2.9). Catalysed by adenosylhomocysteine nucleosidase: CA267_004580.
5'-Methylthioadenosine <=> S-Methyl-5-thio-D-ribose 1-phosphate. 5'-Methylthioadenosine + Orthophosphate <=> Adenine + S-Methyl-5-thio-D-ribose 1-phosphate (R01402, EC 2.4.2.28). Catalysed by purine-nucleoside/S-methyl-5'-thioadenosine phosphorylase / adenosine deaminase: pgeF.
trans-Anhydromevalonate 5-phosphate <=> Isopentenyl phosphate. trans-Anhydromevalonate 5-phosphate <=> Isopentenyl phosphate + CO2 (R12895, EC 4.1.1.126). Catalysed by flavin prenyltransferase: CA267_010760.
5-Oxopentanoate <=> Glutarate. 5-Oxopentanoate + NAD+ + H2O <=> Glutarate + NADH + H+ (R02401, EC 1.2.1.20). Catalysed by succinate-semialdehyde dehydrogenase / glutarate-semialdehyde dehydrogenase: CA267_008535.
Glutaryl-CoA <=> Crotonoyl-CoA. Glutaryl-CoA + Electron-transferring flavoprotein <=> Crotonoyl-CoA + Reduced electron-transferring flavoprotein + CO2 (R02488, EC 1.3.8.6). Catalysed by glutaryl-CoA dehydrogenase: CA267_012250.
(R)-2-Hydroxyglutarate <=> 2-Oxoglutarate (R13036, EC 1.1.-.-). Catalysed by (R)-2-hydroxyglutarate dehydrogenase: CA267_017430.
2-Phosphoglycolate <=> Glycolate. 2-Phosphoglycolate + H2O <=> Glycolate + Orthophosphate (R01334, EC 3.1.3.18). Catalysed by phosphoglycolate phosphatase: CA267_000910.
D-Glycerate <=> 3-Phospho-D-glycerate. ATP + D-Glycerate <=> ADP + 3-Phospho-D-glycerate (R01514, EC 2.7.1.31). Catalysed by D-glycerate 3-kinase: CA267_000525.
Uridine <=> alpha-D-Ribose 1-phosphate. Uridine + Orthophosphate <=> Uracil + alpha-D-Ribose 1-phosphate (R01876, EC 2.4.2.2). Catalysed by purine/pyrimidine-nucleoside phosphorylase: CA267_002250.
Demethylmenaquinol <=> Menaquinol. Demethylmenaquinol + S-Adenosyl-L-methionine <=> Menaquinol + S-Adenosyl-L-homocysteine (R09736, EC 2.1.1.163). Catalysed by demethylmenaquinone methyltransferase / 2-methoxy-6-polyprenyl-1,4-benzoquinol methylase: ubiE.
beta-D-Glucuronoside <=> D-Glucuronate. H2O + beta-D-Glucuronoside <=> D-Glucuronate + Alcohol (R01478, EC 3.2.1.31). Catalysed by beta-glucuronidase: CA267_004915.
D-Xylulose <=> D-Xylulose 5-phosphate. ATP + D-Xylulose <=> ADP + D-Xylulose 5-phosphate (R01639, EC 2.7.1.17). Catalysed by xylulokinase: xylB (CA267_011315).
Cob(II)yrinate a,c diamide <=> Adenosyl cobyrinate a,c diamide. 2 ATP + 2 Cob(II)yrinate a,c diamide + [Reduced NADPH---hemoprotein reductase] <=> 2 Triphosphate + 2 Adenosyl cobyrinate a,c diamide + [Oxidized NADPH---hemoprotein reductase] (R12184, EC 2.5.1.17). Catalysed by cob(I)alamin adenosyltransferase: CA267_001215.
Adenosyl cobyrinate hexaamide <=> Adenosyl cobinamide. ATP + Adenosyl cobyrinate hexaamide + (R)-1-Aminopropan-2-ol <=> ADP + Orthophosphate + Adenosyl cobinamide (R07302, EC 6.3.1.10). Catalysed by adenosylcobinamide-phosphate synthase: CA267_004585.
Adenosyl cobyrinate hexaamide <=> Adenosyl cobinamide phosphate. Adenosyl cobyrinate hexaamide + D-1-Aminopropan-2-ol O-phosphate + ATP <=> Adenosyl cobinamide phosphate + ADP + Orthophosphate (R06529, EC 6.3.1.10). Catalysed by adenosylcobinamide-phosphate synthase: CA267_004585.
(GlcA)2 (GlcNAc)1 (S)1 <=> (GlcA)1 (GlcNAc)1 (S)1. G13040 + H2O <=> G09660 + D-Glucuronate (R07818, EC 3.2.1.31). Catalysed by beta-glucuronidase: CA267_004915.
5-Carboxy-2-pentenoyl-CoA <=> (3S)-3-Hydroxyadipyl-CoA. 5-Carboxy-2-pentenoyl-CoA + H2O <=> (3S)-3-Hydroxyadipyl-CoA (R06942, EC 4.2.1.17). Catalysed by 3-hydroxyacyl-CoA dehydrogenase / enoyl-CoA hydratase / 3-hydroxybutyryl-CoA epimerase: fadJ; 3-hydroxyacyl-CoA dehydrogenase / enoyl-CoA hydratase / 3-hydroxybutyryl-CoA epimerase / enoyl-CoA isomerase: fadB.
(3S)-3-Hydroxyadipyl-CoA <=> 3-Oxoadipyl-CoA. (3S)-3-Hydroxyadipyl-CoA + NAD+ <=> 3-Oxoadipyl-CoA + NADH + H+ (R06941, EC 1.1.1.35). Catalysed by 3-hydroxyacyl-CoA dehydrogenase / enoyl-CoA hydratase / 3-hydroxybutyryl-CoA epimerase: fadJ; 3-hydroxyacyl-CoA dehydrogenase / enoyl-CoA hydratase / 3-hydroxybutyryl-CoA epimerase / enoyl-CoA isomerase: fadB.
3-Oxoadipyl-CoA <=> Succinyl-CoA. Succinyl-CoA + Acetyl-CoA <=> CoA + 3-Oxoadipyl-CoA (R00829, EC 2.3.1.16). Catalysed by acetyl-CoA acyltransferase: fadI, fadA.
Coproporphyrin III <=> Fe-coproporphyrin III. Fe-coproporphyrin III + 2 H+ <=> Coproporphyrin III + Fe2+ (R11329, EC 4.99.1.9). Catalysed by protoporphyrin/coproporphyrin ferrochelatase: CA267_011675.
L-Tryptophan <=> L-Formylkynurenine. L-Tryptophan + Oxygen <=> L-Formylkynurenine (R00678, EC 1.13.11.11). Catalysed by tryptophan 2,3-dioxygenase: CA267_014680.
L-Galactose <=> L-Galactono-1,4-lactone. L-Galactose + NAD+ <=> L-Galactono-1,4-lactone + NADH + H+ (R07675, EC 1.1.1.122). Catalysed by D-threo-aldose 1-dehydrogenase: CA267_013315, CA267_016720.
Oxaloacetate <=> L-Aspartate. L-Aspartate + 2-Oxoglutarate <=> Oxaloacetate + L-Glutamate (R00355, EC 2.6.1.1). Catalysed by aspartate aminotransferase: CA267_000635.
Pyruvate <=> L-Alanine. L-Alanine + 2-Oxoglutarate <=> Pyruvate + L-Glutamate (R00258, EC 2.6.1.2). Catalysed by alanine-synthesizing transaminase: CA267_000785.
Anthraniloyl-CoA <=> 2-Methylquinolin-4-ol. Anthraniloyl-CoA + 2 Malonyl-CoA <=> 2-Methylquinolin-4-ol + 3 CO2 + 3 CoA (R12049, EC 2.3.1.-). Catalysed by acyl carrier protein: acpP (CA267_000870), CA267_009180, CA267_009240.
Indoleglycerol phosphate <=> Indole. Indoleglycerol phosphate <=> Indole + D-Glyceraldehyde 3-phosphate (R02340, EC 4.2.1.20). Catalysed by tryptophan synthase alpha chain: trpA; tryptophan synthase beta chain: trpB.
Acetate <=> Acetyl phosphate. ATP + Acetate <=> ADP + Acetyl phosphate (R00315, EC 2.7.2.1). Catalysed by acetate kinase: CA267_013290.
Acetate <=> Acetyl-CoA. ATP + Acetate + CoA <=> AMP + Diphosphate + Acetyl-CoA (R00235, EC 6.2.1.1). Catalysed by acetyl-CoA synthetase: acs (CA267_012585).
5,10-Methylenetetrahydrofolate <=> 5-Methyltetrahydrofolate. 5-Methyltetrahydrofolate + NAD+ <=> 5,10-Methylenetetrahydrofolate + NADH + H+ (R07168, EC 1.5.1.54). Catalysed by methylenetetrahydrofolate reductase (NADH): metF (CA267_012045).
D-Galactonate <=> 2-Dehydro-3-deoxy-D-galactonate. D-Galactonate <=> 2-Dehydro-3-deoxy-D-galactonate + H2O (R03033, EC 4.2.1.6). Catalysed by galactonate dehydratase: CA267_005785.
Thiamin monophosphate <=> Thiamine. Thiamin monophosphate + H2O <=> Thiamine + Orthophosphate (R02135, EC 3.1.3.1, 3.1.3.100). Catalysed by alkaline phosphatase: CA267_013450, CA267_015190; ribosome biogenesis GTPase / thiamine phosphate phosphatase: rsgA (CA267_006885).
UDP-N-acetyl-alpha-D-glucosamine <=> UDP-2-acetamido-2,6-dideoxy-beta-L-arabino-hexos-4-ulose. UDP-N-acetyl-alpha-D-glucosamine <=> UDP-2-acetamido-2,6-dideoxy-beta-L-arabino-hexos-4-ulose + H2O (R09697, EC 4.2.1.115). Catalysed by UDP-N-acetylglucosamine 4,6-dehydratase: pseB (CA267_014190).
Starch <=> Maltodextrin. Starch + n H2O <=> (n+1) Maltodextrin (R11261, EC 3.2.1.68). Catalysed by isoamylase: glgX (CA267_017620).
L-Threonine <=> 2-Oxobutanoate. L-Threonine <=> 2-Oxobutanoate + Ammonia (R00996, EC 4.3.1.19). Catalysed by threonine dehydratase: ilvA (CA267_008870), CA267_012805.
(Gal)1 (GlcNAc)2 (S)1 <=> (Gal)1 (GlcNAc)1 (S)1. G13074 + H2O <=> G01391 + N-Acetyl-D-glucosamine (R07809, EC 3.2.1.52). Catalysed by hexosaminidase: CA267_006545.
(Gal)1 (GlcNAc)2 (S)2 <=> (Gal)1 (GlcNAc)1 (S)1. G13073 + H2O <=> G01391 + N-Acetyl-D-glucosamine 6-sulfate (R07810, EC 3.2.1.52). Catalysed by hexosaminidase: CA267_006545.
S-Adenosyl-L-homocysteine <=> S-Ribosyl-L-homocysteine. S-Adenosyl-L-homocysteine + H2O <=> S-Ribosyl-L-homocysteine + Adenine (R00194, EC 3.2.2.9). Catalysed by adenosylhomocysteine nucleosidase: CA267_004580.
L-Tryptophan <=> 7-Chloro-L-tryptophan. L-Tryptophan + FADH2 + Cl- + Oxygen + H+ <=> 7-Chloro-L-tryptophan + FAD + 2 H2O (R09570, EC 1.14.19.9). Catalysed by tryptophan 7-halogenase: CA267_006540, CA267_007625, CA267_007635, CA267_007650, CA267_011290, CA267_018090.
Pseudaminic acid <=> CMP-pseudaminic acid. Pseudaminic acid + CTP <=> CMP-pseudaminic acid + Diphosphate (R09843, EC 2.7.7.81). Catalysed by pseudaminic acid cytidylyltransferase: pseF (CA267_014200).
(2R)-3-Sulfolactate <=> 3-Sulfopyruvate. (2R)-3-Sulfolactate + NAD+ <=> 3-Sulfopyruvate + NADH + H+ (R07136, EC 1.1.1.37). Catalysed by malate dehydrogenase: mdh.
3-Oxopropanoate <=> Acetyl-CoA. 3-Oxopropanoate + CoA + NAD+ <=> Acetyl-CoA + CO2 + NADH + H+ (R00705, EC 1.2.1.18, 1.2.1.27). Catalysed by malonate-semialdehyde dehydrogenase (acetylating) / methylmalonate-semialdehyde dehydrogenase: CA267_018240.
3-Oxopropanoate <=> Acetyl-CoA. 3-Oxopropanoate + CoA + NADP+ <=> Acetyl-CoA + CO2 + NADPH + H+ (R00706, EC 1.2.1.18). Catalysed by malonate-semialdehyde dehydrogenase (acetylating) / methylmalonate-semialdehyde dehydrogenase: CA267_018240.
Reduced FMN <=> FMN. Reduced FMN + NAD+ <=> FMN + NADH + H+ (R05705, EC 1.5.1.41). Catalysed by NAD(P)H-flavin reductase: fre (CA267_012280).
L-Ribulose 5-phosphate <=> D-Xylulose 5-phosphate (R05850, EC 5.1.3.4). Catalysed by L-ribulose-5-phosphate 4-epimerase: CA267_010835.
Acetoacetate <=> (R)-3-Hydroxybutanoate. (R)-3-Hydroxybutanoate + NAD+ <=> Acetoacetate + NADH + H+ (R01361, EC 1.1.1.30). Catalysed by 3-hydroxybutyrate dehydrogenase: CA267_002425.
1-Dephospho-KDO2-lipid A <=> 1-PEtN-KDO2-lipid A. Phosphatidylethanolamine + 1-Dephospho-KDO2-lipid A <=> Diacylglycerol + 1-PEtN-KDO2-lipid A (R12202, EC 2.7.8.43). Catalysed by lipid A ethanolaminephosphotransferase: CA267_012170.
L-Serine <=> Pyruvate. L-Serine <=> Pyruvate + Ammonia (R00220, EC 4.3.1.17, 4.3.1.19). Catalysed by L-serine dehydratase: CA267_018390; threonine dehydratase: ilvA, CA267_012805.
8-Amino-7-(carboxyamino)nonanoate <=> Dethiobiotin. 8-Amino-7-(carboxyamino)nonanoate + ATP <=> Dethiobiotin + ADP + Orthophosphate (R12934, EC 6.3.3.3). Catalysed by dethiobiotin synthetase: bioD.
CDP-3,6-dideoxy-D-glucose <=> CDP-3,6-dideoxy-D-mannose (R04266, EC 5.1.3.10). Catalysed by CDP-paratose 2-epimerase: CA267_007245.
L-Histidine <=> Hercynine. L-Histidine + 3 S-Adenosyl-L-methionine + H+ <=> Hercynine + 3 S-Adenosyl-L-homocysteine (R01169, EC 2.1.1.44). Catalysed by L-histidine Nalpha-methyltransferase: egtD (CA267_003710).
Decaprenol phosphate + UDP-N-acetyl-D-glucosamine <=> GlcNAc-pyrophosphoryldecaprenol. UDP-N-acetyl-D-glucosamine + Decaprenol phosphate <=> UMP + GlcNAc-pyrophosphoryldecaprenol (R12075, EC 2.7.8.35). Catalysed by UDP-GlcNAc:undecaprenyl-phosphate/decaprenyl-phosphate GlcNAc-1-phosphate transferase: wecA (CA267_013775).
1D-myo-Inositol 3-phosphate <=> myo-Inositol. 1D-myo-Inositol 3-phosphate + H2O <=> myo-Inositol + Orthophosphate (R01187, EC 3.1.3.25). Catalysed by myo-inositol-1(or 4)-monophosphatase: suhB (CA267_015320).
L-Arginine <=> Agmatine. L-Arginine <=> Agmatine + CO2 (R00566, EC 4.1.1.19). Catalysed by arginine decarboxylase: speA (CA267_008170).
6-Phospho-D-gluconate <=> 2-Dehydro-3-deoxy-6-phospho-D-gluconate. 6-Phospho-D-gluconate <=> 2-Dehydro-3-deoxy-6-phospho-D-gluconate + H2O (R02036, EC 4.2.1.12). Catalysed by phosphogluconate dehydratase: CA267_017585.
(S)-Malate <=> Pyruvate + CO2. (S)-Malate + NADP+ <=> Pyruvate + CO2 + NADPH + H+ (R00216, EC 1.1.1.40). Catalysed by malate dehydrogenase (oxaloacetate-decarboxylating)(NADP+): CA267_012055.
sn-Glycerol 3-phosphate <=> 1-Acyl-sn-glycerol 3-phosphate. sn-Glycerol 3-phosphate + Acyl-CoA <=> 1-Acyl-sn-glycerol 3-phosphate + CoA (R00851, EC 2.3.1.15). Catalysed by glycerol-3-phosphate O-acyltransferase: plsB (CA267_008860).
1-Acyl-sn-glycerol 3-phosphate <=> Phosphatidate. Phosphatidate + CoA <=> 1-Acyl-sn-glycerol 3-phosphate + Acyl-CoA (R02241, EC 2.3.1.51). Catalysed by 1-acyl-sn-glycerol-3-phosphate acyltransferase: CA267_004740.
(S)-1-Pyrroline-5-carboxylate <=> L-Proline. L-Proline + NAD+ <=> (S)-1-Pyrroline-5-carboxylate + NADH + H+ (R01248, EC 1.5.1.2). Catalysed by pyrroline-5-carboxylate reductase: CA267_004350.
3-(Methylthio)propanoyl-CoA <=> 3-(Methylthio)acryloyl-CoA. 3-(Methylthio)propanoyl-CoA + Acceptor <=> 3-(Methylthio)acryloyl-CoA + Reduced acceptor (R11130, EC 1.3.99.41). Catalysed by 3-(methylsulfanyl)propanoyl-CoA dehydrogenase: CA267_005815.
1,6-Anhydro-N-acetyl-beta-muramate <=> N-Acetylmuramic acid 6-phosphate. ATP + 1,6-Anhydro-N-acetyl-beta-muramate + H2O <=> ADP + N-Acetylmuramic acid 6-phosphate (R12755, EC 2.7.1.170). Catalysed by anhydro-N-acetylmuramic acid kinase: CA267_004640.
dTDP-4-oxo-6-deoxy-D-glucose <=> dTDP-4-amino-4,6-dideoxy-D-galactose. dTDP-4-amino-4,6-dideoxy-D-galactose + 2-Oxoglutarate <=> dTDP-4-oxo-6-deoxy-D-glucose + L-Glutamate (R04438, EC 2.6.1.59). Catalysed by dTDP-4-amino-4,6-dideoxygalactose transaminase: rffA (CA267_014280).
Prephenate <=> 3-(4-Hydroxyphenyl)pyruvate. Prephenate + NAD+ <=> 3-(4-Hydroxyphenyl)pyruvate + CO2 + NADH + H+ (R01728, EC 1.3.1.12). Catalysed by chorismate mutase / prephenate dehydrogenase: tyrA.
alpha-D-Glucose 6-phosphate <=> D-Glucose 1-phosphate. D-Glucose 1-phosphate <=> alpha-D-Glucose 6-phosphate (R00959, EC 5.4.2.2). Catalysed by phosphoglucomutase: CA267_002110.
Pectin <=> Pectate. Pectin + n H2O <=> n Methanol + Pectate (R02362, EC 3.1.1.11). Catalysed by pectinesterase: CA267_010120, CA267_014755.
L-Arogenate <=> L-Phenylalanine. L-Arogenate <=> L-Phenylalanine + H2O + CO2 (R00691, EC 4.2.1.51). Catalysed by chorismate mutase / prephenate dehydratase: pheA.
UDP-glucuronate <=> UDP-D-xylose. UDP-glucuronate <=> UDP-D-xylose + CO2 (R01384, EC 4.1.1.35). Catalysed by UDP-glucuronate decarboxylase: CA267_007235.
UDP-alpha-D-galactose <=> UDP-alpha-D-galactofuranose (R00505, EC 5.4.99.9). Catalysed by UDP-galactopyranose mutase: CA267_013345, glf (CA267_014250).
Hexadecanoic acid <=> Palmitoyl-CoA. ATP + Hexadecanoic acid + CoA <=> AMP + Palmitoyl-CoA + Diphosphate (R01280, EC 6.2.1.3). Catalysed by long-chain-fatty-acid---CoA ligase: fadD (CA267_016305), CA267_017040.

This pathway is Metabolic pathways - Alteromonas pelagimontana.
KEGG pathway apel01100
